One subsystem of filtered-Reactions.tbl (DriesClose/Validation-PaRMMoSaHN), a genome-scale metabolic model of an organism or community that the file does not name: 5 reactions and 3 genes.

1. 5,10-methylenetetrahydrofolate:NADP+ oxidoreductase, EC 1.5.1.5
   NADP + 5-10-Methylenetetrahydrofolate <=> NADPH + 5-10-Methenyltetrahydrofolate  (cytosol)
   Genes: EABAIN_04590
   KEGG R01220; MetaNetX MNXR101749

2. 5,10-Methenyltetrahydrofolate 5-hydrolase(decyclizing), EC 3.5.4.9
   H2O + 5-10-Methenyltetrahydrofolate <=> H+ + 10-Formyltetrahydrofolate  (cytosol)
   Genes: EABAIN_04590
   KEGG R01655; MetaNetX MNXR101748

3. Formate:tetrahydrofolate ligase (ADP-forming), EC 6.3.4.3
   ATP + Formate + Tetrahydrofolate => Phosphate + ADP + 10-Formyltetrahydrofolate  (cytosol)
   Genes: EABAIN_05345
   KEGG R00943; MetaNetX MNXR99672

4. 5,10-Methylenetetrahydrofolate:glycine hydroxymethyltransferase, EC 2.1.2.1
   H2O + Glycine + 5-10-Methylenetetrahydrofolate <=> L-Serine + Tetrahydrofolate  (cytosol)
   Genes: EABAIN_03080
   KEGG R00945; MetaNetX MNXR100142

5. 5,10-methylenetetrahydromethanopterin:glycine hydroxymethyltransferase, EC 2.1.2.1
   L-Serine + H4MPT => H2O + Glycine + 5,10-Methylenetetrahydromethanopterin  (cytosol)
   Genes: EABAIN_03080 Closed in the default model.

Genes: EABAIN_05345, EABAIN_03080, EABAIN_04590

Subsystem: folate transformations I